One subsystem of 2702.148 (emmamglass/bacterialvaginosis_interactions), a genome-scale metabolic model of Gardnerella vaginalis: 13 reactions and 17 genes.
The model file names no subsystems; reactions are grouped by the subsystem or pathway that their identifiers have in BiGG, VMH, KEGG or MetaCyc, so a group may be only a fragment of its pathway.
The model names genes by KEGG entries, such as gva:HMPREF0424_1334. These are probably homologs, not this organism's own genes.

reaction | equation | compartment | EC | gene rule | PMID
Ribokinase | D-Ribose + ATP ⇌ ribose-5-phosphate + ADP + H+ | cytosol | 2.7.1.15 | gva:HMPREF0424_1334 or phau:PH4a_17015 or svi:Svir_18020 or mbj:KQ51_01759 | -
5-phosphoribose isomerase | ribose-5-phosphate ⇌ D-Ribulose5-phosphate | cytosol | 5.3.1.6 | gva:HMPREF0424_0296 | -
Phosphogluconate Dehydrogenase (Decarboxylating) | 6-Phospho-D-gluconate + NADP ⇌ NADPH + CO2 + D-Ribulose5-phosphate | cytosol | 1.1.1.351, 1.1.1.44 | snu:SPNA45_01674 or gva:HMPREF0424_0180 | -
Erythrose-4-Phosphate Epimerase | D-Ribulose5-phosphate ⇌ D-Xylulose5-phosphate | cytosol | 5.1.3.1 | gva:HMPREF0424_0803 | -
Transketolase | D-Xylulose5-phosphate + alpha-D-Ribose 5-phosphate ⇌ Glyceraldehyde3-phosphate + Sedoheptulose7-phosphate | cytosol | 2.2.1.1 | gva:HMPREF0424_0902 | -
D-Fructose 6-phosphate:D-glyceraldehyde-3-phosphate glycolaldehyde transferase | D-Xylulose5-phosphate + D-Erythrose4-phosphate ⇌ 6-O-phosphonato-beta-D-fructofuranose + Glyceraldehyde3-phosphate | cytosol | 2.2.1.1 | gva:HMPREF0424_0902 | -
Transaldolase | Glyceraldehyde3-phosphate + Sedoheptulose7-phosphate ⇌ D-fructose-6-phosphate + D-Erythrose4-phosphate | cytosol | 2.2.1.2 | gva:HMPREF0424_0903 | -
D-Xylulose 5-Phosphate D-Glyceraldehyde-3-Phosphate-Lyase (Adding Phosphate; Acetyl-Phosphate-Forming) | Phosphate + D-Xylulose5-phosphate → H2O + Glyceraldehyde3-phosphate + Acetylphosphate | cytosol | 4.1.2.22, 4.1.2.9 | gvg:HMPREF0421_20576 | -
5-phosphoribose pyrophosphorylase | ATP + ribose-5-phosphate ⇌ AMP + H+ + PRPP | cytosol | 2.7.6.1 | gva:HMPREF0424_1015 or gva:HMPREF0424_1175 | -
Deoxyribokinase | deoxyribose-5-phosphate + ADP + H+ ⇌ Thyminose + ATP | cytosol | 2.7.1.15 | gva:HMPREF0424_1334 or phau:PH4a_17015 or svi:Svir_18020 or mbj:KQ51_01759 | -
Phosphoglucomutase | Ribose 1-phosphate ⇌ alpha-D-Ribose 5-phosphate | cytosol | 5.4.2.2, 5.4.2.7 | gvg:HMPREF0421_20388 or sll:SLITO_v1c08020 | -
6-phosphoglucose dehydrogenase | NADP + beta-D-Glucose 6-phosphate ⇌ 6-phospho-D-glucono-1-5-lactone + NADPH + H+ | cytosol | 1.1.1.49 | gva:HMPREF0424_0185 | -
6-Phosphogluconolactonase | H2O + 6-phospho-D-glucono-1-5-lactone ⇌ H+ + 6-Phospho-D-gluconate | cytosol | 3.1.1.31 | gva:HMPREF0424_0183 | -

Subsystem: Pentose phosphate pathway